Organism: Escherichia coli (strain 55989 / EAEC)
Category: Metabolite Pathway / Metabolic
Propagated by homology from SMP0631048

## Summary
Phospholipids are membrane components in E. coli. The major phospholipids of E. coli are phosphatidylethanolamine, phosphatidylglycerol, and cardiolipin. All phospholipids contain sn-glycerol-3-phosphate esterified with fatty acids at the sn-1 and sn-2 positions. The reaction starts from a glycerone phosphate (dihydroxyacetone phosphate) produced in glycolysis. The glycerone phosphate is transformed into an sn-glycerol 3-phosphate (glycerol 3 phosphate) by NADPH-driven glycerol-3-phosphate dehydrogenase. sn-Glycerol 3-phosphate is transformed to a 1-acyl-sn-glycerol 3-phosphate (lysophosphatidic acid). This can be achieved by an sn-glycerol-3-phosphate acyltransferase that interacts either with a long-chain acyl-CoA or with an acyl-[acp]. The 1-acyl-sn-glycerol 3-phosphate is transformed into a 1,2-diacyl-sn-glycerol 3-phosphate (phosphatidic acid) through a 1-acylglycerol-3-phosphate O-acyltransferase. This compound is then converted into a CPD-diacylglycerol through a CTP phosphatidate cytididyltransferase. CPD-diacylglycerol can be transformed either into an L-1-phosphatidylserine or an L-1-phosphatidylglycerol-phosphate through a phosphatidylserine synthase or a phosphatidylglycerophosphate synthase, respectively. The L-1-phosphatidylserine transforms into L-1-phosphatidylethanolamine through a phosphatidylserine decarboxylase. On the other hand, L-1-phosphatidylglycerol-phosphate gets transformed into an L-1-phosphatidyl-glycerol through a phosphatidylglycerophosphatase. These 2 products combine to produce a cardiolipin and an ethanolamine. The L-1 phosphatidyl-glycerol can also interact with cardiolipin synthase resulting in a glycerol and a cardiolipin.

## References
PMID 19165319

Pathway: Cardiolipin Biosynthesis CL(19:1(9Z)/10:0/19:1(9Z)/10:0) (SMP0669543)